One subsystem of Path2Models BMID000000142832, a genome-scale metabolic model of Cyanobacterium aponinum (strain PCC 10605): 6 reactions and 7 genes.
The model assigns no subsystems; reactions are grouped by the KEGG pathway of their KEGG reaction, so a group may be only a fragment of its pathway. Arrows are two-way because the pipeline did not curate directions.

reaction | equation | compartment | EC | gene rule | PMID
L-Alanine:NAD+ oxidoreductase (deaminating) | H2O + L-alanine zwitterion + NAD(+) <-> H(+) + NADH(2-) + NH4(+) + pyruvate | intracellular | 1.4.1.1 | Cyan10605_1373 | -
L-glutamate:NAD+ oxidoreductase (deaminating) | H2O + NAD(+) + L-glutamate <-> H(+) + NADH(2-) + NH4(+) + 2-oxoglutarate | intracellular | 1.4.1.2, 1.4.1.3, 1.4.1.4 | Cyan10605_1088 or Cyan10605_2267 or Cyan10605_2778 | -
3-Sulfo-L-alanine carboxy-lyase (taurine-forming) | H(+) + L-cysteate(1-) <-> CO(2) + taurine | intracellular | 4.1.1.-, 4.1.1.15, 4.1.1.29 | Cyan10605_0221 | -
3-Sulfino-L-alanine carboxy-lyase | H(+) + 3-sulfino-L-alanine <-> CO(2) + hypotaurine zwitterion | intracellular | 4.1.1.15, 4.1.1.29 | Cyan10605_0221 | -
(5-L-glutamyl)-peptide:taurine 5-glutamyltransferase | taurine + (5-L-Glutamyl)-peptide <-> a peptide + 5-Glutamyl-taurine | intracellular | 2.3.2.2 | Cyan10605_2633 | -
ATP:acetate phosphotransferase | acetyl phosphate(2-) + ADP <-> acetate + ATP | intracellular | 2.7.2.1, 2.7.2.15 | Cyan10605_1703 | -

Genes: Cyan10605_1373, Cyan10605_0221, Cyan10605_2633, Cyan10605_1703, Cyan10605_1088, Cyan10605_2267, Cyan10605_2778

Subsystem: Taurine and hypotaurine metabolism